One subsystem of Path2Models BMID000000141377, a genome-scale metabolic model of Streptococcus suis (strain 98HAH33): 1 reaction and 1 gene.
The model assigns no subsystems; reactions are grouped by the KEGG pathway of their KEGG reaction, so a group may be only a fragment of its pathway. Arrows are two-way because the pipeline did not curate directions.

- H(+) + diphosphate(3-) + AMP + (R)-pantothenate ⇌ beta-alanine zwitterion + ATP + (R)-pantoate in the intracellular. (R)-Pantoate:beta-alanine ligase (AMP-forming) (EC 6.3.2.1), encoded by MetaCyc_GI2E_1338_MONOMER.

Subsystem: beta-Alanine metabolism